EMBL GEMs Lactobacillus lindneri TMW 1 481: Arginine and proline metabolism
Organism: Lactobacillus lindneri TMW 1 481
17 reactions and 8 genes.
The model file names no subsystems; reactions are grouped by the subsystem or pathway that their identifiers have in BiGG, VMH, KEGG or MetaCyc, so a group may be only a fragment of its pathway.

- 4-Aminobutanoate + 2-Oxoglutarate → L-Glutamate + Succinic semialdehyde in the cytosol. 4-aminobutyrate transaminase (EC 2.6.1.19), encoded by AYR60_RS02580.
- H2O + NAD+ + Succinic semialdehyde → 2 H+ + NADH + Succinate in the cytosol. Succinate-semialdehyde dehydrogenase (NAD) (EC 1.2.1.24), encoded by AYR60_RS02305.
- H2O + NADP+ + Succinic semialdehyde → 2 H+ + NADPH + Succinate in the cytosol. Succinate-semialdehyde dehydrogenase (NADP) (EC 1.2.1.79), encoded by AYR60_RS02305.
- S-Adenosyl-L-methionine + H+ → S-Adenosylmethioninamine + CO2 in the cytosol. Adenosylmethionine decarboxylase (EC 4.1.1.50), no gene assigned.
- S-Adenosylmethioninamine + Putrescine → 5-Methylthioadenosine + H+ + Spermidine in the cytosol. Spermidine synthase (EC 2.5.1.16), no gene assigned.
- 5-Methylthioadenosine + Phosphate → Adenine + 5-Methylthio-5-deoxy-D-ribose 1-phosphate in the cytosol. 5  methylthioadenosine phosphorylase (EC 2.4.2.28), no gene assigned.
- 5-Methylthio-5-deoxy-D-ribose 1-phosphate ⇌ 5-Methylthio-5-deoxy-D-ribulose 1-phosphate in the cytosol. 5-methylthioribose-1-phosphate isomerase (EC 5.3.1.23), no gene assigned.
- 5-Methylthio-5-deoxy-D-ribulose 1-phosphate → H2O + 2,3-diketo-5-methylthio-1-phosphopentane in the cytosol. 5-Methylthio-5-deoxy-D-ribulose 1-phosphate dehydratase (EC 4.2.1.109), no gene assigned.
- 3 H2O + 2,3-diketo-5-methylthio-1-phosphopentane → Formate + 6 H+ + Phosphate + 2-keto-4-methylthiobutyrate in the cytosol. 2 3 diketo 5 methylthio 1 phosphopentane degradation reaction, no gene assigned.
- 2 ATP + L-Glutamine + H2O + Bicarbonate → 2 ADP + Carbamoyl phosphate + L-Glutamate + 2 H+ + Phosphate in the cytosol. Carbamoyl-phosphate synthase (glutamine-hydrolysing) (EC 6.3.5.5), encoded by AYR60_RS04695 and carB.
- Carbamoyl phosphate + Ornithine ⇌ L-Citrulline + H+ + Phosphate in the cytosol. Ornithine carbamoyltransferase (EC 2.1.3.3), encoded by argF.
- L-Aspartate + ATP + L-Citrulline → AMP + N(omega)-(L-Arginino)succinate + H+ + Diphosphate in the cytosol. Argininosuccinate synthase (EC 6.3.4.5), encoded by AYR60_RS02065.
- N(omega)-(L-Arginino)succinate ⇌ L-Arginine + Fumarate in the cytosol. Argininosuccinate lyase (EC 4.3.2.1), encoded by argH.
- 2-Oxoglutarate + Ornithine → L-Glutamate + L-Glutamate 5-semialdehyde in the cytosol. Ornithine transaminase (EC 2.6.1.13), no gene assigned.
- L-Glutamate 5-semialdehyde → 1-Pyrroline-5-carboxylate + H+ + H2O in the cytosol. L-glutamate 5-semialdehyde dehydratase (spontaneous), spontaneous (no gene).
- 1-Pyrroline-5-carboxylate + 2 H+ + NADPH → NADP+ + L-Proline in the cytosol. Pyrroline-5-carboxylate reductase (EC 1.5.1.2), encoded by proC.
- 1-Pyrroline-5-carboxylate + 2 H+ + NADH → NAD+ + L-Proline in the cytosol. Pyrroline-5-carboxylate reductase(nadh) (EC 1.5.99.8), encoded by proC.

Genes: AYR60_RS02580, argH, AYR60_RS02065, AYR60_RS04695, carB, argF, proC, AYR60_RS02305